KBase model GCF_001854245.1: Terpenoid backbone biosynthesis
Organism: Desulfococcus multivorans
12 reactions and 7 genes.
The model file names no subsystems; reactions are grouped by the subsystem or pathway that their identifiers have in BiGG, VMH, KEGG or MetaCyc, so a group may be only a fragment of its pathway.

1. dimethyallyl diphosphate:NADP+ oxidoreductase, EC 1.17.1.2
   NADPH + H+ + 1-Hydroxy-2-methyl-2-butenyl 4-diphosphate -> H2O + NADP + DMAPP  (cytosol)
   Genes: dmul_RS05060

2. Dimethylallyl-diphosphate:isopentenyl-diphosphate, EC 2.5.1.1
   Isopentenyldiphosphate + DMAPP -> PPi + H+ + Geranyldiphosphate  (cytosol)
   Genes: dmul_RS04965

3. Geranyl-diphosphate:isopentenyl-diphosphate geranyltrans-transferase, EC 2.5.1.10
   Isopentenyldiphosphate + Geranyldiphosphate -> PPi + H+ + Farnesyldiphosphate  (cytosol)
   Genes: dmul_RS04965

4. Undecaprenyl diphosphate synthase, EC 2.5.1.31
   8 Isopentenyldiphosphate + Farnesyldiphosphate <-> 8 PPi + 8 H+ + Bactoprenyl diphosphate  (cytosol)
   Genes: dmul_RS06105

5. (2E,6E)-farnesyl-diphosphate:isopentenyl-diphosphate farnesyltranstransferase (adding 3 isopentenyl units), EC 2.5.1.83
   3 Isopentenyldiphosphate + Farnesyldiphosphate -> 3 PPi + 3 H+ + all-trans-Hexaprenyl diphosphate  (cytosol)

6. 1-Deoxy-D-xylulose-5-phosphate isomeroreductase, EC 1.1.1.267
   NADP + 2-C-methyl-D-erythritol4-phosphate <-> NADPH + H+ + 1-deoxy-D-xylulose5-phosphate  (cytosol)
   Genes: dmul_RS06115

7. 1-hydroxy-2-methyl-2-(E)-butenyl 4-diphosphate reductase (dmpp), EC 1.17.1.2
   NADH + H+ + 1-Hydroxy-2-methyl-2-butenyl 4-diphosphate -> H2O + NAD + DMAPP  (cytosol)
   Genes: dmul_RS05060

8. isopentenyl-diphosphate:NAD+ oxidoreductase, EC 1.17.1.2
   NADH + H+ + 1-Hydroxy-2-methyl-2-butenyl 4-diphosphate -> H2O + NAD + Isopentenyldiphosphate  (cytosol)
   Genes: dmul_RS05060

9. CTP: 2-C-Methyl-D-erythritol 4-phosphate cytidylyltransferase, EC 2.7.7.60
   CTP + 2-C-methyl-D-erythritol4-phosphate <-> PPi + 4--cytidine5-diphospho-2-C-methyl-D-erythritol  (cytosol)
   Genes: dmul_RS11740

10. ATP:4-(Cytidine 5'-diphospho)-2-C-methyl-D-erythritol 2-phosphotransferase, EC 2.7.1.148
   ATP + 4--cytidine5-diphospho-2-C-methyl-D-erythritol <-> ADP + H+ + 2-phospho-4--cytidine5-diphospho-2-C-methyl-D-erythritol  (cytosol)
   Genes: dmul_RS13525

11. 2-Phospho-4-(cytidine 5'-diphospho)-2-C-methyl-D-erythritol CMP-lyase (cyclizing), EC 4.6.1.12
   2-phospho-4--cytidine5-diphospho-2-C-methyl-D-erythritol <-> CMP + 2-C-methyl-D-erythritol2-4-cyclodiphosphate  (cytosol)
   Genes: dmul_RS10640

12. isopentenyl-diphosphate:NAD(P)+ oxidoreductase, EC 1.17.1.2
   NADPH + H+ + 1-Hydroxy-2-methyl-2-butenyl 4-diphosphate -> H2O + NADP + Isopentenyldiphosphate  (cytosol)
   Genes: dmul_RS05060